Published model iAC560: Amino Acid Metabolism
Organism: Leishmania major strain Friedlin
1 reaction and 1 gene.
The model file names no subsystems; reactions are grouped by the subsystem or pathway that their identifiers have in BiGG, VMH, KEGG or MetaCyc, so a group may be only a fragment of its pathway.

1. aspartate transaminase (ASPTA4)
   L Glutamate + Mercaptopyruvate → 2 Oxoglutarate + L Cysteine  (cytosol)
   Genes: LmjF35.0820 [LmjF35_DOT_0820]